Fatty acid biosynthesis in Gardnerella vaginalis
Subsystem of 2702.151 (emmamglass/bacterialvaginosis_interactions), a genome-scale metabolic model of Gardnerella vaginalis. It holds 34 reactions and 6 genes.
The model file names no subsystems; reactions are grouped by the subsystem or pathway that their identifiers have in BiGG, VMH, KEGG or MetaCyc, so a group may be only a fragment of its pathway.
The model names genes by KEGG entries, such as sgy:Sgly_3035. These are probably homologs, not this organism's own genes.

1. 2enoyl-acp reductase (c4:0), EC 1.3.1.9, 2.3.1.86
   NAD + Butyryl-ACP <-> NADH + 2 H+ + But-2-enoyl-[acyl-carrier protein]  (cytosol)
   Genes: sgy:Sgly_3035 or gva:HMPREF0424_1197

2. Crotonoyl-[Acyl-Carrier-Protein] Hydratase, EC 4.2.1.58
   (R)-3-Hydroxybutanoyl-[acyl-carrier protein] <-> H2O + But-2-enoyl-[acyl-carrier protein]  (cytosol)
   Genes: gva:HMPREF0424_1197

3. C-acyltransferase(decarboxylating, oxoacyl- and enoyl-reducing), EC 1.3.1.9, 2.3.1.86
   Myristoyl-ACP + NAD <-> (2E)-Tetradecenoyl-[acp] + NADH + 2 H+  (cytosol)
   Genes: sgy:Sgly_3035 or gva:HMPREF0424_1197

4. Fatty-Acid Synthase, EC 2.3.1.85, 2.3.1.86, 4.2.1.59
   HMA <-> H2O + (2E)-Tetradecenoyl-[acp]  (cytosol)
   Genes: gva:HMPREF0424_1197

5. Trans Dodec-2-Enoyl-[Acp] Reductase, EC 1.3.1.9, 2.3.1.86
   Dodecanoyl-ACP + NAD <-> (2E)-Dodecenoyl-[acp] + NADH + 2 H+  (cytosol)
   Genes: sgy:Sgly_3035 or gva:HMPREF0424_1197

6. Fatty-Acid Synthase, EC 2.3.1.85, 2.3.1.86, 4.2.1.58
   D-3-Hydroxydodecanoyl-[acp] <-> H2O + (2E)-Dodecenoyl-[acp]  (cytosol)
   Genes: gva:HMPREF0424_1197

7. 2enoyl-acp reductase (c16:0), EC 1.3.1.9, 2.3.1.86
   hexadecanoyl-acp + NAD <-> (2E)-Hexadecenoyl-[acp] + NADH + H+  (cytosol)
   Genes: sgy:Sgly_3035 or gva:HMPREF0424_1197

8. Fatty-Acid Synthase, EC 2.3.1.85, 2.3.1.86, 4.2.1.61
   2 H+ + R-3-hydroxypalmitoyl-acyl-carrierprotein- <-> H2O + (2E)-Hexadecenoyl-[acp]  (cytosol)
   Genes: gva:HMPREF0424_1197

9. Trans Oct-2-Enoyl-[Acp] Reductase, EC 1.3.1.9, 2.3.1.86
   Octanoyl-ACP + NAD <-> (2E)-Octenoyl-[acp] + NADH + H+  (cytosol)
   Genes: sgy:Sgly_3035 or gva:HMPREF0424_1197

10. Fatty-Acid Synthase, EC 2.3.1.85, 2.3.1.86, 4.2.1.58
   (R)-3-Hydroxyoctanoyl-[acyl-carrier protein] <-> H2O + (2E)-Octenoyl-[acp]  (cytosol)
   Genes: gva:HMPREF0424_1197

11. 2enoyl-acp reductase (c10:0), EC 1.3.1.9, 2.3.1.86
   Decanoyl-ACP + NAD <-> (2E)-Decenoyl-[acp] + NADH + 2 H+  (cytosol)
   Genes: sgy:Sgly_3035 or gva:HMPREF0424_1197

12. Fatty-Acid Synthase, EC 2.3.1.85, 2.3.1.86, 4.2.1.58
   (R)-3-Hydroxydecanoyl-[acyl-carrier protein] <-> H2O + H+ + (2E)-Decenoyl-[acp]  (cytosol)
   Genes: gva:HMPREF0424_1197

13. Trans Hex-2-Enoyl-[Acp]-Reductase, EC 1.3.1.9, 2.3.1.86
   Hexanoyl-ACP + NAD <-> (2E)-Hexenoyl-[acp] + NADH + H+  (cytosol)
   Genes: sgy:Sgly_3035 or gva:HMPREF0424_1197

14. Fatty-Acid Synthase, EC 2.3.1.85, 2.3.1.86, 4.2.1.58
   D-3-Hydroxyhexanoyl-[acp] <-> H2O + (2E)-Hexenoyl-[acp]  (cytosol)
   Genes: gva:HMPREF0424_1197

15. Acyl-Coenzyme A Ligase, EC 6.2.1.3
   CoA + Palmitate + ATP -> Palmitoyl-CoA + PPi + AMP + H+  (cytosol)
   Genes: gva:HMPREF0424_0860 or gva:HMPREF0424_0949 or gva:HMPREF0424_0812

16. [Acyl-Carrier-Protein] Acetyltransferase
   CoA + H+ + hexadecanoyl-acp <-> Palmitoyl-CoA + ACP  (cytosol)

17. 3-oxoacyl-[acyl-carrier-protein] synthase, EC 2.3.1.179, 2.3.1.180, 2.3.1.41
   Malonyl-acyl-carrierprotein- + Myristoyl-ACP <-> 3-oxohexadecanoyl-acp + ACP + CO2  (cytosol)
   Genes: gva:HMPREF0424_1197

18. (3R)-3-Hydroxypalmitoyl-[acyl-carrier-protein]:NADP+ oxidoreductase, EC 1.1.1.100, 2.3.1.85, 2.3.1.86
   R-3-hydroxypalmitoyl-acyl-carrierprotein- + NADP + 2 H+ <-> NADPH + 3-oxohexadecanoyl-acp  (cytosol)
   Genes: gva:HMPREF0424_1197

19. Acetoacetyl-[Acyl-Carrier Protein] Synthase, EC 2.3.1.179, 2.3.1.180, 2.3.1.41
   Acetyl-ACP + Malonyl-acyl-carrierprotein- <-> Acetoacetyl-ACP + CO2 + ACP  (cytosol)
   Genes: gva:HMPREF0424_1197

20. (3R)-3-Hydroxybutanoyl-[acyl-carrier protein]:NADP+ oxidoreductase, EC 1.1.1.100, 2.3.1.85, 2.3.1.86
   (R)-3-Hydroxybutanoyl-[acyl-carrier protein] + NADP <-> NADPH + Acetoacetyl-ACP  (cytosol)
   Genes: gva:HMPREF0424_1197

21. 3-Oxoacyl-[Acyl-Carrier-Protein] Synthase Homolog, EC 2.3.1.-, 2.3.1.179, 2.3.1.41
   H+ + hexadecanoyl-acp + Malonyl-acyl-carrierprotein- <-> 3-Oxostearoyl-[acp] + CO2 + ACP  (cytosol)
   Genes: gva:HMPREF0424_1197

22. Beta-Ketoacyl-Acp Synthetase, EC 2.3.1.179, 2.3.1.180, 2.3.1.41
   Dodecanoyl-ACP + Malonyl-acyl-carrierprotein- <-> CO2 + 3-oxotetradecanoyl-acp + ACP  (cytosol)
   Genes: gva:HMPREF0424_1197

23. 3-Oxo-Meristoyl-[Acyl-Carrier Protein] Reductase, EC 1.1.1.100, 2.3.1.85, 2.3.1.86
   HMA + NADP <-> 3-oxotetradecanoyl-acp + NADPH  (cytosol)
   Genes: gva:HMPREF0424_1197

24. 3-oxo-dodecanoyl-[acyl-carrier protein] synthase, EC 2.3.1.179, 2.3.1.180, 2.3.1.41
   Decanoyl-ACP + Malonyl-acyl-carrierprotein- <-> CO2 + 3-oxododecanoyl-acp + ACP  (cytosol)
   Genes: gva:HMPREF0424_1197

25. 3-Oxo-Dodecanoyl-[Acyl-Carrier Protein] Reductase, EC 1.1.1.100, 2.3.1.85, 2.3.1.86
   D-3-Hydroxydodecanoyl-[acp] + NADP <-> 3-oxododecanoyl-acp + NADPH  (cytosol)
   Genes: gva:HMPREF0424_1197

26. FabD, EC 2.3.1.39, 2.3.1.85, 2.3.1.86
   H+ + Malonyl-CoA + ACP <-> CoA + Malonyl-acyl-carrierprotein-  (cytosol)
   Genes: gva:HMPREF0424_1197

27. 3-oxo-decanoyl-[acyl-carrier protein] synthase, EC 2.3.1.179, 2.3.1.180, 2.3.1.41
   Octanoyl-ACP + Malonyl-acyl-carrierprotein- <-> 3-oxodecanoyl-acp + CO2 + ACP  (cytosol)
   Genes: gva:HMPREF0424_1197

28. (3R)-3-Hydroxydecanoyl-[acyl-carrier-protein]:NADP+ oxidoreductase, EC 1.1.1.100, 2.3.1.85, 2.3.1.86
   (R)-3-Hydroxydecanoyl-[acyl-carrier protein] + NADP <-> NADPH + H+ + 3-oxodecanoyl-acp  (cytosol)
   Genes: gva:HMPREF0424_1197

29. 3-oxoacyl-[acyl-carrier-protein] synthase III, beta-ketoacyl-ACP synthase III / 3-ketoacyl-acyl carrier protein synthase III (KAS III), EC 2.3.1.179, 2.3.1.180, 2.3.1.38
   Acetyl-CoA + ACP <-> CoA + Acetyl-ACP  (cytosol)
   Genes: gva:HMPREF0424_1197

30. 3-oxo-hexanoyl-[acyl-carrier protein] synthase, EC 2.3.1.179, 2.3.1.180, 2.3.1.41
   Butyryl-ACP + Malonyl-acyl-carrierprotein- <-> 3-Oxohexanoyl-[acp] + CO2 + ACP  (cytosol)
   Genes: gva:HMPREF0424_1197

31. 3-Hydroxyhexanoyl-[Acyl-Carrier Protein] Reductase, EC 1.1.1.100, 2.3.1.85, 2.3.1.86
   NADP + D-3-Hydroxyhexanoyl-[acp] <-> NADPH + 3-Oxohexanoyl-[acp]  (cytosol)
   Genes: gva:HMPREF0424_1197

32. 3-oxo-octanoyl-[acyl-carrier protein] synthase, EC 2.3.1.179, 2.3.1.180, 2.3.1.41
   H+ + Hexanoyl-ACP + Malonyl-acyl-carrierprotein- <-> CO2 + 3-oxooctanoyl-acp + ACP  (cytosol)
   Genes: gva:HMPREF0424_1197

33. (3R)-3-Hydroxyoctanoyl-[acyl-carrier-protein]:NADP+ oxidoreductase, EC 1.1.1.100, 2.3.1.85, 2.3.1.86
   (R)-3-Hydroxyoctanoyl-[acyl-carrier protein] + NADP <-> 3-oxooctanoyl-acp + NADPH + H+  (cytosol)
   Genes: gva:HMPREF0424_1197

34. ACCOACr, EC 6.4.1.2
   ATP + Acetyl-CoA + H2CO3 -> Malonyl-CoA + ADP + Phosphate + H+  (cytosol)
   Genes: gva:HMPREF0424_1199

Genes: sgy:Sgly_3035, gva:HMPREF0424_1197, gva:HMPREF0424_0860, gva:HMPREF0424_0949, gva:HMPREF0424_0812, gva:HMPREF0424_1199